A KEGG organism pathway
Organism: Notechis scutatus (mainland tiger snake) (Eukaryotes > Animals > Reptiles > Squamata)
Derived from the reference map by orthology, which does not show that the pathway is active here.

Reaction sequence 1:
1) Glycerone phosphate <=> D-Glyceraldehyde 3-phosphate. D-Glyceraldehyde 3-phosphate <=> Glycerone phosphate (R01015, EC 5.3.1.1). Catalysed by triosephosphate isomerase (TIM): TPI1 (113424507).
2) D-Glyceraldehyde 3-phosphate <=> 3-Phospho-D-glyceroyl phosphate. D-Glyceraldehyde 3-phosphate + Orthophosphate + NAD+ <=> 3-Phospho-D-glyceroyl phosphate + NADH + H+ (R01061, EC 1.2.1.12). Catalysed by glyceraldehyde 3-phosphate dehydrogenase (phosphorylating): GAPDH (113425780).
3) 3-Phospho-D-glyceroyl phosphate <=> 3-Phospho-D-glycerate. ATP + 3-Phospho-D-glycerate <=> ADP + 3-Phospho-D-glyceroyl phosphate (R01512, EC 2.7.2.3). Catalysed by phosphoglycerate kinase: PGK1 (113423479).
4) 3-Phospho-D-glycerate <=> 2-Phospho-D-glycerate. 2-Phospho-D-glycerate <=> 3-Phospho-D-glycerate (R01518, EC 5.4.2.11). Catalysed by 2,3-bisphosphoglycerate-dependent phosphoglycerate mutase: PGAM2 (113414472), PGAM1 (113415977).
5) 2-Phospho-D-glycerate <=> Phosphoenolpyruvate. 2-Phospho-D-glycerate <=> Phosphoenolpyruvate + H2O (R00658, EC 4.2.1.11). Catalysed by enolase 1/2/3: ENO2 (113424518), ENO1 (113426363); enolase 4: ENO4 (113411992).
6) Phosphoenolpyruvate => Pyruvate. ATP + Pyruvate <=> ADP + Phosphoenolpyruvate (R00200, EC 2.7.1.40). Catalysed by pyruvate kinase: PKM (113422924), 113432117.

Reaction sequence 2:
1) D-Fructose 6-phosphate + D-Glyceraldehyde 3-phosphate <=> D-Erythrose 4-phosphate + D-Xylulose 5-phosphate (R01067, EC 2.2.1.1). Catalysed by transketolase: TKTL1 (113417688), TKT (113418470).
2) D-Erythrose 4-phosphate + D-Fructose 6-phosphate <=> Sedoheptulose 7-phosphate + D-Glyceraldehyde 3-phosphate. Sedoheptulose 7-phosphate + D-Glyceraldehyde 3-phosphate <=> D-Erythrose 4-phosphate + D-Fructose 6-phosphate (R08575, EC 2.2.1.2). Catalysed by transaldolase: TALDO1 (113412515).
3) Sedoheptulose 7-phosphate + D-Glyceraldehyde 3-phosphate <=> D-Ribose 5-phosphate + D-Xylulose 5-phosphate (R01641, EC 2.2.1.1). Catalysed by transketolase: TKTL1, TKT.
4) D-Xylulose 5-phosphate <=> D-Ribulose 5-phosphate. D-Ribulose 5-phosphate <=> D-Xylulose 5-phosphate (R01529, EC 5.1.3.1). Catalysed by ribulose-phosphate 3-epimerase: RPE (113415666).
5) D-Ribulose 5-phosphate <=> D-Ribose 5-phosphate. D-Ribose 5-phosphate <=> D-Ribulose 5-phosphate (R01056, EC 5.3.1.6). Catalysed by ribose 5-phosphate isomerase A: RPIA (113420097).

Reaction sequence 3:
1) Oxaloacetate + Acetyl-CoA => Citrate. Citrate + CoA <=> Acetyl-CoA + H2O + Oxaloacetate (R00351, EC 2.3.3.1). Catalysed by citrate synthase: CS (113420195).
2) Citrate => Isocitrate. Citrate <=> cis-Aconitate + H2O (R01325, EC 4.2.1.3). Catalysed by aconitate hydratase: ACO1 (113415056), ACO2 (113432685). Then: Isocitrate <=> cis-Aconitate + H2O (R01900, EC 4.2.1.3). Catalysed by aconitate hydratase: ACO1, ACO2. Alternatively: Citrate <=> Isocitrate (R01324, EC 4.2.1.3). Catalysed by aconitate hydratase: ACO1, ACO2.
3) Isocitrate => 2-Oxoglutarate. Isocitrate + NADP+ <=> Oxalosuccinate + NADPH + H+ (R01899, EC 1.1.1.42). Catalysed by isocitrate dehydrogenase: IDH1 (113415671), IDH2 (113423332). Then: Oxalosuccinate <=> 2-Oxoglutarate + CO2 (R00268, EC 1.1.1.42). Catalysed by isocitrate dehydrogenase: IDH1, IDH2. Alternatively: Isocitrate + NADP+ <=> 2-Oxoglutarate + CO2 + NADPH + H+ (R00267, EC 1.1.1.42). Catalysed by isocitrate dehydrogenase: IDH1, IDH2. Alternatively: Isocitrate + NAD+ <=> 2-Oxoglutarate + CO2 + NADH + H+ (R00709, EC 1.1.1.41). Catalysed by isocitrate dehydrogenase (NAD+): IDH3G (113417723), IDH3A (113423647), IDH3B (113431745).

Reaction sequence 4:
1) 3-Phospho-D-glycerate <=> 3-Phosphonooxypyruvate. 3-Phospho-D-glycerate + NAD+ <=> 3-Phosphonooxypyruvate + NADH + H+ (R01513, EC 1.1.1.95). Catalysed by D-3-phosphoglycerate dehydrogenase / 2-oxoglutarate reductase: PHGDH (113421444).
2) 3-Phosphonooxypyruvate <=> O-Phospho-L-serine. O-Phospho-L-serine + 2-Oxoglutarate <=> 3-Phosphonooxypyruvate + L-Glutamate (R04173, EC 2.6.1.52). Catalysed by phosphoserine aminotransferase: PSAT1 (113416862).
3) O-Phospho-L-serine => L-Serine. O-Phospho-L-serine + H2O <=> L-Serine + Orthophosphate (R00582, EC 3.1.3.3). Catalysed by phosphoserine phosphatase: PSPH (113414683).

Reaction sequence 5:
1) L-Glutamate => L-Glutamyl 5-phosphate. ATP + L-Glutamate <=> ADP + L-Glutamyl 5-phosphate (R00239, EC 2.7.2.11). Catalysed by delta-1-pyrroline-5-carboxylate synthetase: ALDH18A1 (113419526).
2) L-Glutamyl 5-phosphate => L-Glutamate 5-semialdehyde. L-Glutamate 5-semialdehyde + Orthophosphate + NADP+ <=> L-Glutamyl 5-phosphate + NADPH + H+ (R03313, EC 1.2.1.41). Catalysed by delta-1-pyrroline-5-carboxylate synthetase: ALDH18A1.
3) L-Glutamate 5-semialdehyde => (S)-1-Pyrroline-5-carboxylate. L-Glutamate 5-semialdehyde <=> (S)-1-Pyrroline-5-carboxylate + H2O (R03314). Non-enzymatic.
4) (S)-1-Pyrroline-5-carboxylate => L-Proline. L-Proline + NADP+ <=> (S)-1-Pyrroline-5-carboxylate + NADPH + H+ (R01251, EC 1.5.1.2). Catalysed by pyrroline-5-carboxylate reductase: PYCR1 (113412003), PYCR3 (113425540).

Reaction sequence 6:
1) L-Serine + L-Homocysteine => L-Cystathionine. L-Serine + L-Homocysteine <=> L-Cystathionine + H2O (R01290, EC 4.2.1.22). Catalysed by cystathionine beta-synthase: 113416218, 113416249.
2) L-Cystathionine => L-Cysteine. L-Cystathionine + H2O <=> L-Cysteine + Ammonia + 2-Oxobutanoate (R01001, EC 4.4.1.1). Catalysed by cystathionine gamma-lyase: CTH (113419779).

Reaction sequence 7 (genes listed for only part of it):
1) Ammonia => Carbamoyl phosphate. 2 ATP + Ammonia + CO2 + H2O <=> 2 ADP + Orthophosphate + Carbamoyl phosphate (R00149, EC 6.3.4.16). Catalysed by carbamoyl-phosphate synthase (ammonia): CPS1 (113415638).
2) Carbamoyl phosphate + L-Ornithine => L-Citrulline. Carbamoyl phosphate + L-Ornithine <=> Orthophosphate + L-Citrulline (R01398, EC 2.1.3.3). Catalysed by ornithine carbamoyltransferase: OTC (113428060), 113428061.
3) L-Citrulline + L-Aspartate => N-(L-Arginino)succinate. Reaction R01954. No gene is listed for this step.
4) N-(L-Arginino)succinate => L-Arginine + Fumarate. N-(L-Arginino)succinate <=> Fumarate + L-Arginine (R01086, EC 4.3.2.1). Catalysed by argininosuccinate lyase: ASL (113414692).
5) L-Arginine => L-Ornithine + Urea. L-Arginine + H2O <=> L-Ornithine + Urea (R00551, EC 3.5.3.1). Catalysed by arginase: ARG2 (113414315).

Further reactions:
* 3-Methyl-2-oxobutanoic acid <=> L-Valine. L-Valine + 2-Oxoglutarate <=> 3-Methyl-2-oxobutanoic acid + L-Glutamate (R01214, EC 2.6.1.42). Catalysed by branched-chain amino acid aminotransferase: BCAT2 (113418535), BCAT1 (113419043).
* (S)-3-Methyl-2-oxopentanoic acid <=> L-Isoleucine. L-Isoleucine + 2-Oxoglutarate <=> (S)-3-Methyl-2-oxopentanoic acid + L-Glutamate (R02199, EC 2.6.1.42). Catalysed by branched-chain amino acid aminotransferase: BCAT2, BCAT1.
* L-Homocysteine => L-Methionine. 5-Methyltetrahydrofolate + L-Homocysteine <=> Tetrahydrofolate + L-Methionine (R00946, EC 2.1.1.13). Catalysed by 5-methyltetrahydrofolate--homocysteine methyltransferase: MTR (113413284).
* L-Threonine => 2-Oxobutanoate. L-Threonine <=> 2-Oxobutanoate + Ammonia (R00996, EC 4.3.1.19). Catalysed by threonine dehydratase: 113419129; L-serine/L-threonine ammonia-lyase: SDS (113423286), SDSL (113423289).
* L-Methionine => S-Adenosyl-L-methionine. Orthophosphate + Diphosphate + S-Adenosyl-L-methionine <=> ATP + L-Methionine + H2O (R00177, EC 2.5.1.6). Catalysed by S-adenosylmethionine synthetase: MAT1A (113419147), MAT2B (113421659), 113421666, MAT2A (113427676).
* N-Acetylornithine => L-Ornithine. N-Acetylornithine + H2O <=> Acetate + L-Ornithine (R00669, EC 3.5.1.14). Catalysed by aminoacylase: ACY1 (113415727).
* D-Fructose 6-phosphate <=> D-Fructose 1,6-bisphosphate. ATP + D-Fructose 6-phosphate <=> ADP + D-Fructose 1,6-bisphosphate (R00756, EC 2.7.1.11). Catalysed by 6-phosphofructokinase 1: PFKP (113415023), PFKM (113416188), PFKL (113427514).
* D-Fructose 1,6-bisphosphate <=> D-Glyceraldehyde 3-phosphate. D-Fructose 1,6-bisphosphate <=> Glycerone phosphate + D-Glyceraldehyde 3-phosphate (R01068, EC 4.1.2.13). Catalysed by fructose-bisphosphate aldolase, class I: ALDOA (113421764), ALDOB (113422470), ALDOC (113430008).
* Phenylpyruvate => L-Phenylalanine. L-Phenylalanine + 2-Oxoglutarate <=> Phenylpyruvate + L-Glutamate (R00694, EC 2.6.1.1). Catalysed by aspartate aminotransferase, cytoplasmic: GOT1 (113412851), GOT1L1 (113414401); aspartate aminotransferase, mitochondrial: GOT2 (113426613).
* 3-(4-Hydroxyphenyl)pyruvate => L-Tyrosine. L-Tyrosine + 2-Oxoglutarate <=> 3-(4-Hydroxyphenyl)pyruvate + L-Glutamate (R00734, EC 2.6.1.1). Catalysed by aspartate aminotransferase, cytoplasmic: GOT1, GOT1L1; aspartate aminotransferase, mitochondrial: GOT2.
* D-Ribose 5-phosphate => 5-Phospho-alpha-D-ribose 1-diphosphate. ATP + D-Ribose 5-phosphate <=> AMP + 5-Phospho-alpha-D-ribose 1-diphosphate (R01049, EC 2.7.6.1). Catalysed by ribose-phosphate pyrophosphokinase: PRPS2 (113411701), PRPS1 (113423094).
* Pyruvate => Oxaloacetate. ATP + Pyruvate + HCO3- <=> ADP + Orthophosphate + Oxaloacetate (R00344, EC 6.4.1.1). Catalysed by pyruvate carboxylase: PC (113424191).
* L-Aspartate <=> Oxaloacetate. L-Aspartate + 2-Oxoglutarate <=> Oxaloacetate + L-Glutamate (R00355, EC 2.6.1.1). Catalysed by aspartate aminotransferase, cytoplasmic: GOT1, GOT1L1; aspartate aminotransferase, mitochondrial: GOT2.
* L-Aspartate => L-Asparagine. ATP + L-Aspartate + L-Glutamine + H2O <=> AMP + Diphosphate + L-Asparagine + L-Glutamate (R00578, EC 6.3.5.4). Catalysed by asparagine synthase (glutamine-hydrolysing): ASNS (113417328).
* L-Glutamate => L-Glutamine. ATP + L-Glutamate + Ammonia <=> ADP + Orthophosphate + L-Glutamine (R00253, EC 6.3.1.2). Catalysed by glutamine synthetase: GLUL (113413168), 113424797.
* Glycine <=> L-Serine. 5,10-Methylenetetrahydrofolate + Glycine + H2O <=> Tetrahydrofolate + L-Serine (R00945, EC 2.1.2.1). Catalysed by glycine hydroxymethyltransferase: SHMT2 (113416169), SHMT1 (113422346).
* L-Serine => Pyruvate. L-Serine <=> Pyruvate + Ammonia (R00220, EC 4.3.1.17, 4.3.1.19). Catalysed by threonine dehydratase: 113419129; L-serine/L-threonine ammonia-lyase: SDS, SDSL.
* 2-Oxoglutarate <=> L-Glutamate. L-Alanine + 2-Oxoglutarate <=> Pyruvate + L-Glutamate (R00258, EC 2.6.1.2). Catalysed by alanine transaminase: GPT2 (113417485).
* (S)-1-Pyrroline-5-carboxylate => L-Proline. L-Proline + NAD+ <=> (S)-1-Pyrroline-5-carboxylate + NADH + H+ (R01248, EC 1.5.1.2). Catalysed by pyrroline-5-carboxylate reductase: PYCR1, PYCR3.
* L-Phenylalanine => L-Tyrosine. Tetrahydrobiopterin + L-Phenylalanine + Oxygen <=> Dihydrobiopterin + L-Tyrosine + H2O (R01795, EC 1.14.16.1). Catalysed by phenylalanine-4-hydroxylase: PAH (113432809).
* L-Leucine <=> 4-Methyl-2-oxopentanoate. L-Leucine + 2-Oxoglutarate <=> 4-Methyl-2-oxopentanoate + L-Glutamate (R01090, EC 2.6.1.42). Catalysed by branched-chain amino acid aminotransferase: BCAT2, BCAT1.

The pathway described above: Biosynthesis of amino acids - Notechis scutatus (mainland tiger snake)
KEGG pathway nss01230
Class: Pathway map

This map presents a modular architecture of the biosynthesis pathways of twenty amino acids, which may be viewed as consisting of the core part and its extensions. The core part is the KEGG module for conversion of three-carbon compounds from glyceraldehyde-3P to pyruvate, together with the pathways around serine and glycine. This KEGG module is the most conserved one in the KEGG MODULE database and is found in almost all the completely sequenced genomes. The extensions are the pathways containing the reaction modules RM001, RM033, RM032, and RM002 for biosynthesis of branched-chain amino acids (left) and basic amino acids (bottom), and the pathways for biosynthesis of histidine and aromatic amino acids (top right). It is interesting to note that the so-called essential amino acids that cannot be synthesized in human and other organisms generally appear in these extensions. Furthermore, the bottom extension of basic amino acids appears to be most divergent containing multiple pathways for lysine biosynthesis and multiple gene sets for arginine biosynthesis.

Modules complete in this genome:
* Serine biosynthesis, glycerate-3P => serine (M00020)
* Cysteine biosynthesis, homocysteine + serine => cysteine (M00338)
* Citrate cycle, first carbon oxidation, oxaloacetate => 2-oxoglutarate (M00010)
* Glycolysis, core module involving three-carbon compounds (M00002)
* PRPP biosynthesis, ribose-5P => PRPP (M00005)
* Pentose phosphate pathway, non-oxidative phase, fructose-6P => ribose-5P (M00007)
* Proline biosynthesis, glutamate => proline (M00015)
